A KEGG organism pathway
Organism: Thermohahella caldifontis (Prokaryotes > Bacteria > other Gammaproteobacteria > Thermohahella)
Derived from the reference map by orthology, which does not show that the pathway is active here.
Only part of this genome's gene assignments is listed here.

[Reactions]
* Sulfate => Adenylyl sulfate. ATP + Sulfate <=> Diphosphate + Adenylyl sulfate (R00529, EC 2.7.7.4). Catalysed by sulfate adenylyltransferase subunit 1: cysN (AAIA72_01660); sulfate adenylyltransferase subunit 2: cysD (AAIA72_01665).
* 3'-Phosphoadenylyl sulfate => Sulfite. Thioredoxin + 3'-Phosphoadenylyl sulfate <=> Thioredoxin disulfide + Sulfite + Adenosine 3',5'-bisphosphate (R02021, EC 1.8.4.8). Catalysed by phosphoadenosine phosphosulfate reductase: AAIA72_04895.
* Hydrogen sulfide => L-Cysteine. O-Acetyl-L-serine + Hydrogen sulfide <=> L-Cysteine + Acetate (R00897, EC 2.5.1.47). Catalysed by cysteine synthase: AAIA72_07400.

This pathway is Sulfur cycle - Thermohahella caldifontis.
KEGG pathway tcd01320
Class: Pathway map

[Modules complete in this genome]
* Cysteine biosynthesis, serine => cysteine (M00021)
